571.706 (emmamglass/ProbioticsAndWomensHealth): D-Alanine metabolism
Organism: Klebsiella oxytoca
3 reactions and 7 genes.
The model file names no subsystems; reactions are grouped by the subsystem or pathway that their identifiers have in BiGG, VMH, KEGG or MetaCyc, so a group may be only a fragment of its pathway.
Gene identifiers with a prefix, such as rrs:RoseRS_2559, appear to be sequence matches in KEGG and can belong to other species.

1. ALAR (rxn38030_c), EC 5.1.1.1
   L-Alanine ⇌ D-Alanine  (cytosol)
   Genes: rrs:RoseRS_2559 or koc:AB185_34525 or kox:KOX_23490

2. D-Alanine:poly(ribitol phosphate) ligase (AMP-forming) (rxn06227_c), EC 6.1.1.13
   (Ribitol phosphate)n + ATP + D-Alanine ⇌ O-D-Alanyl-poly(ribitol phosphate) + PPi + AMP + H+  (cytosol)
   Genes: spav:Spa2297_32410

3. ALAALAr (rxn38070_c), EC 6.3.2.4
   ATP + 2 D-Alanine → ADP + Phosphate + H+ + Ala-Ala  (cytosol)
   Genes: kox:KOX_10935 or gme:Gmet_0415 or kok:KONIH1_06305

Genes: rrs:RoseRS_2559, koc:AB185_34525, kox:KOX_23490, spav:Spa2297_32410, kox:KOX_10935, gme:Gmet_0415, kok:KONIH1_06305